AGORA2 Blautia nov ERR1022295: Purine synthesis
Organism: Blautia nov ERR1022295
11 reactions and 9 genes.

- N6-(1,2-Dicarboxyethyl)-AMP <-> AMP + Fumarate in the cytosol. adenylsuccinate lyase (EC 4.3.2.2), encoded by ERR1022295.contigs.RAST.CDS.1323. Rhea 16856; KEGG R01083; MetaNetX MNXR95493.
- (S)-2-[5-Amino-1-(5-phospho-D-ribosyl)imidazole-4-carboxamido]succinate <-> 5-Amino-1-(5-Phospho-D-ribosyl)imidazole-4-carboxamide + Fumarate in the cytosol. adenylosuccinate lyase (EC 4.3.2.2), encoded by ERR1022295.contigs.RAST.CDS.1323. MetaNetX MNXR95494.
- 10-Formyltetrahydrofolate + 5-Amino-1-(5-Phospho-D-ribosyl)imidazole-4-carboxamide <-> 5-Formamido-1-(5-phospho-D-ribosyl)imidazole-4-carboxamide + 5,6,7,8-Tetrahydrofolate in the cytosol. Phosphoribosylaminoimidazolecarboxamide Formyltransferase (EC 2.1.2.3), encoded by ERR1022295.contigs.RAST.CDS.299 and ERR1022295.contigs.RAST.CDS.299. Rhea 22195; KEGG R04560; MetaNetX MNXR95639.
- H2O + IMP <-> 5-Formamido-1-(5-phospho-D-ribosyl)imidazole-4-carboxamide in the cytosol. IMP Cyclohydrolase (EC 2.1.2.3, 3.5.4.10), encoded by ERR1022295.contigs.RAST.CDS.299 and ERR1022295.contigs.RAST.CDS.299. Rhea 18448; KEGG R01127; MetaNetX MNXR100783.
- L-glutamine + H2O + 5-Phospho-alpha-D-ribose 1-diphosphate -> L-glutamate + Diphosphate + 5-Phospho-beta-D-ribosylamine in the cytosol. Glutamine Phosphoribosyldiphosphate Amidotransferase (EC 2.4.2.14), encoded by ERR1022295.contigs.RAST.CDS.1649. Rhea 14908; KEGG R01072; MetaNetX MNXR100287.
- ATP + Glycine + 5-Phospho-beta-D-ribosylamine -> ADP + N1-(5-Phospho-D-ribosyl)glycinamide + H+ + phosphate in the cytosol. phosphoribosylglycinamide synthetase (EC 6.3.4.13), encoded by ERR1022295.contigs.RAST.CDS.2580. MetaNetX MNXR69784.
- 10-Formyltetrahydrofolate + N1-(5-Phospho-D-ribosyl)glycinamide -> N2-Formyl-N1-(5-phospho-D-ribosyl)glycinamide + H+ + 5,6,7,8-Tetrahydrofolate in the cytosol. phosphoribosylglycinamide formyltransferase, irreversible (EC 2.1.2.2), encoded by ERR1022295.contigs.RAST.CDS.2579. MetaNetX MNXR2551.
- ATP + N2-Formyl-N1-(5-phospho-D-ribosyl)glycinamide + L-glutamine + H2O -> ADP + 2-(Formamido)-N1-(5-phospho-D-ribosyl)acetamidine + L-glutamate + H+ + phosphate in the cytosol. Phosphoribosylformylglycinamidine Synthase (EC 6.3.5.3), encoded by unknown gene and ERR1022295.contigs.RAST.CDS.1373 and ERR1022295.contigs.RAST.CDS.1373. MetaNetX MNXR103165.
- ATP + 2-(Formamido)-N1-(5-phospho-D-ribosyl)acetamidine -> ADP + 5-amino-1-(5-phospho-D-ribosyl)imidazole + 2 H+ + phosphate in the cytosol. phosphoribosylaminoimidazole synthase (EC 6.3.3.1), encoded by ERR1022295.contigs.RAST.CDS.2578. MetaNetX MNXR103157.
- 5-amino-1-(5-phospho-D-ribosyl)imidazole + ATP + Bicarbonate -> 5-amino-1-(5-phospho-D-ribosyl)imidazole-4-carboxylate + ADP + H+ + phosphate in the cytosol. Phosphoribosylaminoimidazole carboxylase (EC 4.1.1.21), encoded by ERR1022295.contigs.RAST.CDS.2577 and unknown gene. MetaNetX MNXR79878.
- 5-amino-1-(5-phospho-D-ribosyl)imidazole-4-carboxylate + L-aspartate + ATP -> (S)-2-[5-Amino-1-(5-phospho-D-ribosyl)imidazole-4-carboxamido]succinate + ADP + H+ + phosphate in the cytosol. phosphoribosylaminoimidazolesuccinocarboxamide synthase (EC 6.3.2.6), encoded by ERR1022295.contigs.RAST.CDS.2053. MetaNetX MNXR103158.